Diaphorobacter-nitroreducens (paromita98/RECONSTRUCTION-OF-GENOME-SCALE-METABOLIC-MODEL): L-ascorbate biosynthesis IV (animals, D-glucuronate pathway)
Organism: Diaphorobacter nitroreducens
5 reactions.

1. D-Glucono-1,5-lactone lactonohydrolase, EC 3.1.1.17
   H2O + Gluconolactone → H+ + GLCN  (cytosol)

2. L-Arabinono-1,5-lactone lactonohydrolase, EC 3.1.1.17
   H2O + L-Arabinono-1,5-lactone → H+ + L-Arabinonate  (cytosol)

3. L-Gulono-1,4-lactone lactonohydrolase, EC 3.1.1.17
   H2O + L-Gulonolactone ⇌ H+ + Gulonate  (cytosol)

4. epsilon-Caprolactone lactonohydrolase, EC 3.1.1.17
   H2O + 2-Oxepanone → H+ + 6-Hydroxyhexanoate  (cytosol)

5. L-Dehydroascorbate lactonohydrolase, EC 3.1.1.17
   H2O + Dehydroascorbate → 2,3-Dioxo-L-gulonate  (cytosol)